One subsystem of Lactobacillus_coryniformis_subsp_coryniformis_CECT_5711 (opencobra/cobratoolbox), a genome-scale metabolic model of Loigolactobacillus coryniformis: 5 reactions and 4 genes.

1. Lysine biosynthesis AAA pathway 2/AcetylCoA to Lysine
   NADPH + N2-Acetyl-L-aminoadipyl-delta-phosphate -> NADP+ + phosphate + N2-Acetyl-L-aminoadipate semialdehyde  (cytosol)
   Genes: g.25201.CDS.2193

2. N-acetyl-L,L-diaminopimelate deacetylase, EC 3.5.1.47
   H2O + N6-Acetyl-LL-2,6-diaminoheptanedioate <-> acetate + LL-2,6-Diaminoheptanedioate  (cytosol)
   Genes: g.25201.CDS.1610

3. diaminopimelate epimerase, EC 5.1.1.7
   LL-2,6-Diaminoheptanedioate <-> meso-2,6-Diaminoheptanedioate  (cytosol)
   Genes: g.25201.CDS.710

4. diaminopimelate decarboxylase, EC 4.1.1.20
   H+ + meso-2,6-Diaminoheptanedioate -> CO2 + L-lysinium(1+)  (cytosol)
   Genes: g.25201.CDS.586

5. L-2-Amino-6-oxopimelate conversion to 2,3,4,5-Tetrahydrodipicolinate (spontaneous)
   L-2-Amino-6-oxopimelate -> H2O + H+ + 2,3,4,5-Tetrahydrodipicolinate  (cytosol)
   Genes: unknown gene

Genes: g.25201.CDS.2193, g.25201.CDS.1610, g.25201.CDS.586, g.25201.CDS.710

Subsystem: Lysine metabolism